Cardiolipin Biosynthesis CL(18:1(9Z)/20:3(11Z,14Z,17Z)/22:5(4Z,7Z,10Z,13Z,16Z)/20:3(11Z,14Z,17Z)) (SMP0292940)

Organism: Mus musculus
Category: Metabolite Pathway / Metabolic

Description
Cardiolipin (CL) is an important component of the inner mitochondrial membrane where it constitutes about 20% of the total lipid composition. It is essential for the optimal function of numerous enzymes that are involved in mitochondrial energy metabolism (Wikipedia). Cardiolipin biosynthesis occurs mainly in the mitochondria, but there also exists an alternative synthesis route for CDP-diacylglycerol that takes place in the endoplasmic reticulum. This second route may supplement this pathway. All membrane-localized enzymes are coloured dark green in the image. First, dihydroxyacetone phosphate (or glycerone phosphate) from glycolysis is used by the cytosolic enzyme glycerol-3-phosphate dehydrogenase [NAD(+)] to synthesize sn-glycerol 3-phosphate. Second, the mitochondrial outer membrane enzyme glycerol-3-phosphate acyltransferase esterifies an acyl-group to the sn-1 position of sn-glycerol 3-phosphate to form 1-acyl-sn-glycerol 3-phosphate (lysophosphatidic acid or LPA). Third, the enzyme 1-acyl-sn-glycerol-3-phosphate acyltransferase converts LPA into phosphatidic acid (PA or 1,2-diacyl-sn-glycerol 3-phosphate) by esterifying an acyl-group to the sn-2 position of the glycerol backbone. PA is then transferred to the inner mitochondrial membrane to continue cardiolipin synthesis. Fourth, magnesium-dependent phosphatidate cytidylyltransferase catalyzes the conversion of PA into CDP-diacylglycerol. Fifth, CDP-diacylglycerol--glycerol-3-phosphate 3-phosphatidyltransferase synthesizes phosphatidylglycerophosphate (PGP). Sixth, phosphatidylglycerophosphatase and protein-tyrosine phosphatase dephosphorylates PGP to form phosphatidylglycerol (PG). Last, cardiolipin synthase catalyzes the synthesis of cardiolipin by transferring a phosphatidyl group from a second CDP-diacylglycerol to PG. It requires a divalent metal cation cofactor.

Proteins
Glycerol-3-phosphate dehydrogenase [NAD(+)], cytoplasmic (Gpd1, P13707); Glycerol-3-phosphate dehydrogenase [NAD(+)], cytoplasmic (Gpd1, Q5DTS5); 1-Acyl-sn-glycerol-3-phosphate acyltransferase epsilon (Agpat5, Q9D1E8); 1-acyl-sn-glycerol-3-phosphate acyltransferase epsilon (Agpat5, Q8CGN6); Phosphatidate cytidylyltransferase 2 (Cds2, Q99L43); Phosphatidate cytidylyltransferase 2 (Cds2, Q6NSU1); CDP-diacylglycerol--glycerol-3-phosphate 3-phosphatidyltransferase, mitochondrial (Pgs1, Q8BHF7); CDP-diacylglycerol--glycerol-3-phosphate 3-phosphatidyltransferase, mitochondrial (Pgs1, Q8R4R7); Phosphatidylglycerophosphatase and protein-tyrosine phosphatase 1 (Ptpmt1, Q66GT5); Phosphatidylglycerophosphatase and protein-tyrosine phosphatase 1 (Ptpmt1, Q9D622); Glycerol-3-phosphate acyltransferase; Cardiolipin synthase

Genes in the diagram
Gpam, Crls1

Metabolites
Coenzyme A; Cytidine monophosphate; Cytidine triphosphate; Dihydroxyacetone phosphate; Eicosatrienoyl-CoA; Glycerol 3-phosphate; Hydrogen Ion; LysoPA(18:1(9Z)/0:0); NAD; NADH; Oleoyl-CoA; PG(16:0/16:0); Phosphate; Pyrophosphate; Water

Reactions among these elements
1. Dihydroxyacetone phosphate + NADH => Glycerol 3-phosphate + NAD; catalysed by Glycerol-3-phosphate dehydrogenase [NAD(+)], cytoplasmic (Gpd1)
2. Oleoyl-CoA + Glycerol 3-phosphate => Coenzyme A + LysoPA(18:1(9Z)/0:0); catalysed by Glycerol-3-phosphate acyltransferase (Gpam), glycerol-3-phosphate acyltransferase

References
PMID 3027100, PMID 3755721, PMID 3015943, PMID 1721057, PMID 16682971, PMID 16141072